Metabolic pathways - Streptomyces changanensis (part 1 of 9)
KEGG pathway schg01100
Organism: Streptomyces changanensis (Prokaryotes > Bacteria > Actinomycetota > Streptomyces)
Projected from a reference pathway through KEGG orthologs, so not all of it need apply to this organism.
Class: Pathway map

beta-Oxidation (module M00087, complete in this genome):
1) Palmitoyl-CoA <=> trans-Hexadec-2-enoyl-CoA. Palmitoyl-CoA + FAD <=> trans-Hexadec-2-enoyl-CoA + FADH2 (R01279, EC 1.3.8.7, 1.3.8.8). Catalysed by acyl-CoA dehydrogenase: NRO40_05280, NRO40_28480; long-chain-acyl-CoA dehydrogenase: NRO40_10195, NRO40_25240.
2) trans-Hexadec-2-enoyl-CoA <=> (S)-3-Hydroxyhexadecanoyl-CoA. (S)-3-Hydroxyhexadecanoyl-CoA <=> trans-Hexadec-2-enoyl-CoA + H2O (R04738, EC 4.2.1.17). Catalysed by enoyl-CoA hydratase: NRO40_21060; 3-hydroxyacyl-CoA dehydrogenase / enoyl-CoA hydratase / 3-hydroxybutyryl-CoA epimerase: NRO40_25250.
3) (S)-3-Hydroxyhexadecanoyl-CoA <=> 3-Oxopalmitoyl-CoA. (S)-3-Hydroxyhexadecanoyl-CoA + NAD+ <=> 3-Oxopalmitoyl-CoA + NADH + H+ (R04737, EC 1.1.1.35). Catalysed by 3-hydroxyacyl-CoA dehydrogenase / enoyl-CoA hydratase / 3-hydroxybutyryl-CoA epimerase: NRO40_25250.
4) 3-Oxopalmitoyl-CoA <=> Tetradecanoyl-CoA + Acetyl-CoA. Tetradecanoyl-CoA + Acetyl-CoA <=> CoA + 3-Oxopalmitoyl-CoA (R03991, EC 2.3.1.16). Catalysed by acetyl-CoA acyltransferase: NRO40_23525.
5) Tetradecanoyl-CoA <=> trans-Tetradec-2-enoyl-CoA. Tetradecanoyl-CoA + FAD <=> trans-Tetradec-2-enoyl-CoA + FADH2 (R03990, EC 1.3.8.7, 1.3.8.8). Catalysed by acyl-CoA dehydrogenase: NRO40_05280, NRO40_28480; long-chain-acyl-CoA dehydrogenase: NRO40_10195, NRO40_25240.
6) trans-Tetradec-2-enoyl-CoA <=> (S)-3-Hydroxytetradecanoyl-CoA. (S)-3-Hydroxytetradecanoyl-CoA <=> trans-Tetradec-2-enoyl-CoA + H2O (R04740, EC 4.2.1.17). Catalysed by enoyl-CoA hydratase: NRO40_21060; 3-hydroxyacyl-CoA dehydrogenase / enoyl-CoA hydratase / 3-hydroxybutyryl-CoA epimerase: NRO40_25250.
7) (S)-3-Hydroxytetradecanoyl-CoA <=> 3-Oxotetradecanoyl-CoA. (S)-3-Hydroxytetradecanoyl-CoA + NAD+ <=> 3-Oxotetradecanoyl-CoA + NADH (R04739, EC 1.1.1.35). Catalysed by 3-hydroxyacyl-CoA dehydrogenase / enoyl-CoA hydratase / 3-hydroxybutyryl-CoA epimerase: NRO40_25250.
8) 3-Oxotetradecanoyl-CoA <=> Lauroyl-CoA + Acetyl-CoA. Lauroyl-CoA + Acetyl-CoA <=> CoA + 3-Oxotetradecanoyl-CoA (R03858, EC 2.3.1.16). Catalysed by acetyl-CoA acyltransferase: NRO40_23525.
9) Lauroyl-CoA <=> 2-trans-Dodecenoyl-CoA. Lauroyl-CoA + FAD <=> 2-trans-Dodecenoyl-CoA + FADH2 (R03857, EC 1.3.8.7, 1.3.8.8). Catalysed by acyl-CoA dehydrogenase: NRO40_05280, NRO40_28480; long-chain-acyl-CoA dehydrogenase: NRO40_10195, NRO40_25240.
10) 2-trans-Dodecenoyl-CoA <=> (S)-3-Hydroxydodecanoyl-CoA. (S)-3-Hydroxydodecanoyl-CoA <=> 2-trans-Dodecenoyl-CoA + H2O (R04170, EC 4.2.1.17). Catalysed by enoyl-CoA hydratase: NRO40_21060; 3-hydroxyacyl-CoA dehydrogenase / enoyl-CoA hydratase / 3-hydroxybutyryl-CoA epimerase: NRO40_25250.
11) (S)-3-Hydroxydodecanoyl-CoA <=> 3-Oxododecanoyl-CoA. (S)-3-Hydroxydodecanoyl-CoA + NAD+ <=> 3-Oxododecanoyl-CoA + NADH + H+ (R04741, EC 1.1.1.35). Catalysed by 3-hydroxyacyl-CoA dehydrogenase / enoyl-CoA hydratase / 3-hydroxybutyryl-CoA epimerase: NRO40_25250.
12) 3-Oxododecanoyl-CoA <=> Decanoyl-CoA + Acetyl-CoA. Decanoyl-CoA + Acetyl-CoA <=> CoA + 3-Oxododecanoyl-CoA (R04742, EC 2.3.1.16). Catalysed by acetyl-CoA acyltransferase: NRO40_23525.
13) Decanoyl-CoA <=> trans-Dec-2-enoyl-CoA. Decanoyl-CoA + FAD <=> trans-Dec-2-enoyl-CoA + FADH2 (R04754, EC 1.3.8.7, 1.3.8.8). Catalysed by acyl-CoA dehydrogenase: NRO40_05280, NRO40_28480; long-chain-acyl-CoA dehydrogenase: NRO40_10195, NRO40_25240.
14) trans-Dec-2-enoyl-CoA <=> (S)-Hydroxydecanoyl-CoA. (S)-Hydroxydecanoyl-CoA <=> trans-Dec-2-enoyl-CoA + H2O (R04744, EC 4.2.1.17). Catalysed by enoyl-CoA hydratase: NRO40_21060; 3-hydroxyacyl-CoA dehydrogenase / enoyl-CoA hydratase / 3-hydroxybutyryl-CoA epimerase: NRO40_25250.
15) (S)-Hydroxydecanoyl-CoA <=> 3-Oxodecanoyl-CoA. Reaction R04743. No gene is listed for this step.
16) 3-Oxodecanoyl-CoA <=> Octanoyl-CoA + Acetyl-CoA. Octanoyl-CoA + Acetyl-CoA <=> CoA + 3-Oxodecanoyl-CoA (R03778, EC 2.3.1.16). Catalysed by acetyl-CoA acyltransferase: NRO40_23525.
17) Octanoyl-CoA <=> trans-Oct-2-enoyl-CoA. Octanoyl-CoA + FAD <=> trans-Oct-2-enoyl-CoA + FADH2 (R03777, EC 1.3.8.7, 1.3.8.8). Catalysed by acyl-CoA dehydrogenase: NRO40_05280, NRO40_28480; long-chain-acyl-CoA dehydrogenase: NRO40_10195, NRO40_25240.
18) trans-Oct-2-enoyl-CoA <=> (S)-3-Hydroxyoctanoyl-CoA. (S)-3-Hydroxyoctanoyl-CoA <=> trans-Oct-2-enoyl-CoA + H2O (R04746, EC 4.2.1.17). Catalysed by enoyl-CoA hydratase: NRO40_21060; 3-hydroxyacyl-CoA dehydrogenase / enoyl-CoA hydratase / 3-hydroxybutyryl-CoA epimerase: NRO40_25250.
19) (S)-3-Hydroxyoctanoyl-CoA <=> 3-Oxooctanoyl-CoA. (S)-3-Hydroxyoctanoyl-CoA + NAD+ <=> 3-Oxooctanoyl-CoA + NADH + H+ (R04745, EC 1.1.1.35). Catalysed by 3-hydroxyacyl-CoA dehydrogenase / enoyl-CoA hydratase / 3-hydroxybutyryl-CoA epimerase: NRO40_25250.
20) 3-Oxooctanoyl-CoA <=> Hexanoyl-CoA + Acetyl-CoA. Hexanoyl-CoA + Acetyl-CoA <=> CoA + 3-Oxooctanoyl-CoA (R04747, EC 2.3.1.16). Catalysed by acetyl-CoA acyltransferase: NRO40_23525.
21) Hexanoyl-CoA <=> trans-Hex-2-enoyl-CoA. Hexanoyl-CoA + FAD <=> trans-Hex-2-enoyl-CoA + FADH2 (R04751, EC 1.3.8.7, 1.3.8.8). Catalysed by acyl-CoA dehydrogenase: NRO40_05280, NRO40_28480; long-chain-acyl-CoA dehydrogenase: NRO40_10195, NRO40_25240.
22) trans-Hex-2-enoyl-CoA <=> (S)-Hydroxyhexanoyl-CoA. (S)-Hydroxyhexanoyl-CoA <=> trans-Hex-2-enoyl-CoA + H2O (R04749, EC 4.2.1.17). Catalysed by enoyl-CoA hydratase: NRO40_21060; 3-hydroxyacyl-CoA dehydrogenase / enoyl-CoA hydratase / 3-hydroxybutyryl-CoA epimerase: NRO40_25250.
23) (S)-Hydroxyhexanoyl-CoA <=> 3-Oxohexanoyl-CoA. (S)-Hydroxyhexanoyl-CoA + NAD+ <=> 3-Oxohexanoyl-CoA + NADH + H+ (R04748, EC 1.1.1.35). Catalysed by 3-hydroxyacyl-CoA dehydrogenase / enoyl-CoA hydratase / 3-hydroxybutyryl-CoA epimerase: NRO40_25250.
24) 3-Oxohexanoyl-CoA <=> Butanoyl-CoA + Acetyl-CoA. Acetyl-CoA + Butanoyl-CoA <=> CoA + 3-Oxohexanoyl-CoA (R01177, EC 2.3.1.16, 2.3.1.9). Catalysed by acetyl-CoA C-acetyltransferase: NRO40_11795, NRO40_20800, NRO40_25245; acetyl-CoA acyltransferase: NRO40_23525.
25) Butanoyl-CoA <=> Crotonoyl-CoA. Butanoyl-CoA + FAD <=> FADH2 + Crotonoyl-CoA (R01175, EC 1.3.8.7). Catalysed by acyl-CoA dehydrogenase: NRO40_05280, NRO40_28480.
26) Crotonoyl-CoA <=> (S)-3-Hydroxybutanoyl-CoA. (S)-3-Hydroxybutanoyl-CoA <=> Crotonoyl-CoA + H2O (R03026, EC 4.2.1.17). Catalysed by enoyl-CoA hydratase: NRO40_21060; 3-hydroxyacyl-CoA dehydrogenase / enoyl-CoA hydratase / 3-hydroxybutyryl-CoA epimerase: NRO40_25250.
27) (S)-3-Hydroxybutanoyl-CoA <=> Acetoacetyl-CoA. (S)-3-Hydroxybutanoyl-CoA + NAD+ <=> Acetoacetyl-CoA + NADH + H+ (R01975, EC 1.1.1.35). Catalysed by 3-hydroxyacyl-CoA dehydrogenase / enoyl-CoA hydratase / 3-hydroxybutyryl-CoA epimerase: NRO40_25250.
28) Acetoacetyl-CoA <=> Acetyl-CoA. 2 Acetyl-CoA <=> CoA + Acetoacetyl-CoA (R00238, EC 2.3.1.16, 2.3.1.9). Catalysed by acetyl-CoA C-acetyltransferase: NRO40_11795, NRO40_20800, NRO40_25245; acetyl-CoA acyltransferase: NRO40_23525.

Citrate cycle (TCA cycle, Krebs cycle) (module M00009, complete in this genome):
1) Acetyl-CoA + Oxaloacetate <=> Citrate. Citrate + CoA <=> Acetyl-CoA + H2O + Oxaloacetate (R00351, EC 2.3.3.1). Catalysed by citrate synthase: NRO40_10065, NRO40_13030.
2) Citrate <=> Isocitrate. Citrate <=> cis-Aconitate + H2O (R01325, EC 4.2.1.3). Catalysed by aconitate hydratase: NRO40_23445. Then: Isocitrate <=> cis-Aconitate + H2O (R01900, EC 4.2.1.3). Catalysed by aconitate hydratase: NRO40_23445. Alternatively: Citrate <=> Isocitrate (R01324, EC 4.2.1.3). Catalysed by aconitate hydratase: NRO40_23445.
3) Isocitrate <=> 2-Oxoglutarate. Isocitrate + NADP+ <=> Oxalosuccinate + NADPH + H+ (R01899, EC 1.1.1.42). Catalysed by isocitrate dehydrogenase: NRO40_26595. Then: Oxalosuccinate <=> 2-Oxoglutarate + CO2 (R00268, EC 1.1.1.42). Catalysed by isocitrate dehydrogenase: NRO40_26595. Alternatively: Isocitrate + NADP+ <=> 2-Oxoglutarate + CO2 + NADPH + H+ (R00267, EC 1.1.1.42). Catalysed by isocitrate dehydrogenase: NRO40_26595.
4) 2-Oxoglutarate + Enzyme N6-(lipoyl)lysine => [Dihydrolipoyllysine-residue succinyltransferase] S-succinyldihydrolipoyllysine. 2-Oxoglutarate + Thiamin diphosphate <=> 3-Carboxy-1-hydroxypropyl-ThPP + CO2 (R00621, EC 1.2.4.2). Catalysed by multifunctional 2-oxoglutarate metabolism enzyme: NRO40_20260. Then: 3-Carboxy-1-hydroxypropyl-ThPP + Enzyme N6-(lipoyl)lysine <=> [Dihydrolipoyllysine-residue succinyltransferase] S-succinyldihydrolipoyllysine + Thiamin diphosphate (R03316, EC 1.2.4.2). Catalysed by multifunctional 2-oxoglutarate metabolism enzyme: NRO40_20260. Alternatively: 2-Oxoglutarate + Enzyme N6-(lipoyl)lysine <=> [Dihydrolipoyllysine-residue succinyltransferase] S-succinyldihydrolipoyllysine + CO2 (R01700, EC 1.2.4.2). Catalysed by multifunctional 2-oxoglutarate metabolism enzyme: NRO40_20260.
5) [Dihydrolipoyllysine-residue succinyltransferase] S-succinyldihydrolipoyllysine => Succinyl-CoA + Enzyme N6-(dihydrolipoyl)lysine. Succinyl-CoA + Enzyme N6-(dihydrolipoyl)lysine <=> CoA + [Dihydrolipoyllysine-residue succinyltransferase] S-succinyldihydrolipoyllysine (R02570, EC 2.3.1.61). Catalysed by multifunctional 2-oxoglutarate metabolism enzyme: NRO40_20260.
6) Enzyme N6-(dihydrolipoyl)lysine <=> Enzyme N6-(lipoyl)lysine. Enzyme N6-(dihydrolipoyl)lysine + NAD+ <=> Enzyme N6-(lipoyl)lysine + NADH + H+ (R07618, EC 1.8.1.4). Catalysed by dihydrolipoyl dehydrogenase: lpdA (NRO40_07520), lpdA (NRO40_15235).
* Alternative to steps 4-5: 2-Oxoglutarate <=> Succinyl-CoA. 2 Reduced ferredoxin + Succinyl-CoA + CO2 + 2 H+ <=> 2 Oxidized ferredoxin + 2-Oxoglutarate + CoA (R01197, EC 1.2.7.11, 1.2.7.3). Catalysed by 2-oxoglutarate/2-oxoacid ferredoxin oxidoreductase subunit alpha: NRO40_17655; 2-oxoglutarate/2-oxoacid ferredoxin oxidoreductase subunit beta: NRO40_17650.
7) Succinyl-CoA <=> Succinate. ATP + Succinate + CoA <=> ADP + Orthophosphate + Succinyl-CoA (R00405, EC 6.2.1.5). Catalysed by succinyl-CoA synthetase alpha subunit: sucD (NRO40_18400); succinyl-CoA synthetase beta subunit: sucC (NRO40_18395).
8) Succinate <=> Fumarate. Quinone + Succinate <=> Hydroquinone + Fumarate (R02164, EC 1.3.5.1). Catalysed by succinate dehydrogenase flavoprotein subunit: sdhA (NRO40_18615), NRO40_27210; succinate dehydrogenase iron-sulfur subunit: NRO40_18610, NRO40_27215; succinate dehydrogenase cytochrome b subunit: sdhC (NRO40_18625), NRO40_27205; succinate dehydrogenase membrane anchor subunit: NRO40_18620.
9) Fumarate <=> (S)-Malate. (S)-Malate <=> Fumarate + H2O (R01082, EC 4.2.1.2). Catalysed by fumarate hydratase, class I: NRO40_19345; fumarate hydratase, class II: NRO40_19335.
10) (S)-Malate <=> Oxaloacetate. (S)-Malate + NAD+ <=> Oxaloacetate + NADH + H+ (R00342, EC 1.1.1.37). Catalysed by malate dehydrogenase: NRO40_18475.

Pentose phosphate pathway (Pentose phosphate cycle) (module M00004, complete in this genome):
1) beta-D-Glucose 6-phosphate <=> D-Glucono-1,5-lactone 6-phosphate. beta-D-Glucose 6-phosphate + NADP+ <=> D-Glucono-1,5-lactone 6-phosphate + NADPH + H+ (R02736, EC 1.1.1.363, 1.1.1.49). Catalysed by glucose-6-phosphate 1-dehydrogenase: zwf (NRO40_06410). Alternatively: beta-D-Glucose 6-phosphate + NAD+ <=> D-Glucono-1,5-lactone 6-phosphate + NADH + H+ (R10907, EC 1.1.1.363). Catalysed by glucose-6-phosphate 1-dehydrogenase: zwf.
2) D-Glucono-1,5-lactone 6-phosphate <=> 6-Phospho-D-gluconate. D-Glucono-1,5-lactone 6-phosphate + H2O <=> 6-Phospho-D-gluconate (R02035, EC 3.1.1.31). Catalysed by 6-phosphogluconolactonase: pgl (NRO40_06420).
3) 6-Phospho-D-gluconate <=> D-Ribulose 5-phosphate. 6-Phospho-D-gluconate + NADP+ <=> D-Ribulose 5-phosphate + CO2 + NADPH + H+ (R01528, EC 1.1.1.44). Catalysed by 6-phosphogluconate dehydrogenase: gnd (NRO40_14825). Alternatively: 6-Phospho-D-gluconate + NAD+ <=> D-Ribulose 5-phosphate + CO2 + NADH + H+ (R10221, EC 1.1.1.343). Catalysed by 6-phosphogluconate dehydrogenase: gnd.
4) D-Ribulose 5-phosphate <=> D-Xylulose 5-phosphate (R01529, EC 5.1.3.1). Catalysed by ribulose-phosphate 3-epimerase: rpe (NRO40_04140).
5) From the product of step 3: D-Ribulose 5-phosphate <=> D-Ribose 5-phosphate. D-Ribose 5-phosphate <=> D-Ribulose 5-phosphate (R01056, EC 5.3.1.6). Catalysed by ribose 5-phosphate isomerase B: NRO40_09530.
6) D-Ribose 5-phosphate + D-Xylulose 5-phosphate <=> Sedoheptulose 7-phosphate + D-Glyceraldehyde 3-phosphate. Sedoheptulose 7-phosphate + D-Glyceraldehyde 3-phosphate <=> D-Ribose 5-phosphate + D-Xylulose 5-phosphate (R01641, EC 2.2.1.1). Catalysed by transketolase: tkt (NRO40_06400), NRO40_24895.
7) Sedoheptulose 7-phosphate + D-Glyceraldehyde 3-phosphate <=> D-Erythrose 4-phosphate + D-Fructose 6-phosphate (R08575, EC 2.2.1.2). Catalysed by transaldolase: tal (NRO40_06405).
8) D-Erythrose 4-phosphate + D-Xylulose 5-phosphate <=> D-Fructose 6-phosphate + D-Glyceraldehyde 3-phosphate. D-Fructose 6-phosphate + D-Glyceraldehyde 3-phosphate <=> D-Erythrose 4-phosphate + D-Xylulose 5-phosphate (R01067, EC 2.2.1.1). Catalysed by transketolase: tkt, NRO40_24895.
9) D-Fructose 6-phosphate <=> alpha-D-Glucose 6-phosphate. alpha-D-Glucose 6-phosphate <=> D-Fructose 6-phosphate (R13199, EC 5.3.1.9). Catalysed by glucose-6-phosphate isomerase: pgi (NRO40_06435).
10) alpha-D-Glucose 6-phosphate <=> beta-D-Glucose 6-phosphate (R02739, EC 5.3.1.9). Catalysed by glucose-6-phosphate isomerase: pgi.

Valine/isoleucine biosynthesis, pyruvate => valine / 2-oxobutanoate => isoleucine (module M00019, complete in this genome):
1) Pyruvate <=> (S)-2-Acetolactate. (S)-2-Acetolactate + CO2 <=> 2 Pyruvate (R00226, EC 2.2.1.6). Catalysed by acetolactate synthase I/II/III large subunit: NRO40_09935, NRO40_10160, NRO40_21270; acetolactate synthase I/III small subunit: ilvN (NRO40_21275).
2) (S)-2-Acetolactate <=> 3-Hydroxy-3-methyl-2-oxobutanoic acid (R05071, EC 1.1.1.86). Catalysed by ketol-acid reductoisomerase: ilvC (NRO40_21280).
3) 3-Hydroxy-3-methyl-2-oxobutanoic acid => (R)-2,3-Dihydroxy-3-methylbutanoate. (R)-2,3-Dihydroxy-3-methylbutanoate + NADP+ <=> 3-Hydroxy-3-methyl-2-oxobutanoic acid + NADPH + H+ (R04440, EC 1.1.1.86). Catalysed by ketol-acid reductoisomerase: ilvC.
* Alternative to steps 2-3: (S)-2-Acetolactate => (R)-2,3-Dihydroxy-3-methylbutanoate. (R)-2,3-Dihydroxy-3-methylbutanoate + NADP+ <=> (S)-2-Acetolactate + NADPH + H+ (R04439, EC 1.1.1.86). Catalysed by ketol-acid reductoisomerase: ilvC.
4) (R)-2,3-Dihydroxy-3-methylbutanoate <=> 3-Methyl-2-oxobutanoic acid. (R)-2,3-Dihydroxy-3-methylbutanoate <=> 3-Methyl-2-oxobutanoic acid + H2O (R04441, EC 4.2.1.9). Catalysed by dihydroxy-acid dehydratase: ilvD (NRO40_16995).
5) 3-Methyl-2-oxobutanoic acid <=> L-Valine. L-Valine + 2-Oxoglutarate <=> 3-Methyl-2-oxobutanoic acid + L-Glutamate (R01214, EC 2.6.1.42). Catalysed by branched-chain amino acid aminotransferase: NRO40_04535, NRO40_21345.
6) New starting compound: 2-Oxobutanoate <=> (S)-2-Aceto-2-hydroxybutanoate. Pyruvate + 2-Oxobutanoate <=> (S)-2-Aceto-2-hydroxybutanoate + CO2 (R08648, EC 2.2.1.6). Catalysed by acetolactate synthase I/II/III large subunit: NRO40_09935, NRO40_10160, NRO40_21270; acetolactate synthase I/III small subunit: ilvN.
7) (S)-2-Aceto-2-hydroxybutanoate <=> (R)-3-Hydroxy-3-methyl-2-oxopentanoate (R05069, EC 1.1.1.86). Catalysed by ketol-acid reductoisomerase: ilvC.
8) (R)-3-Hydroxy-3-methyl-2-oxopentanoate => (R)-2,3-Dihydroxy-3-methylpentanoate. (R)-2,3-Dihydroxy-3-methylpentanoate + NADP+ <=> (R)-3-Hydroxy-3-methyl-2-oxopentanoate + NADPH + H+ (R05068, EC 1.1.1.86). Catalysed by ketol-acid reductoisomerase: ilvC.
9) (R)-2,3-Dihydroxy-3-methylpentanoate <=> (S)-3-Methyl-2-oxopentanoic acid. (R)-2,3-Dihydroxy-3-methylpentanoate <=> (S)-3-Methyl-2-oxopentanoic acid + H2O (R05070, EC 4.2.1.9). Catalysed by dihydroxy-acid dehydratase: ilvD.
10) (S)-3-Methyl-2-oxopentanoic acid <=> L-Isoleucine. L-Isoleucine + 2-Oxoglutarate <=> (S)-3-Methyl-2-oxopentanoic acid + L-Glutamate (R02199, EC 2.6.1.42). Catalysed by branched-chain amino acid aminotransferase: NRO40_04535, NRO40_21345.

De novo purine biosynthesis, PRPP + glutamine => IMP (module M00048, complete in this genome):
1) 5-Phospho-alpha-D-ribose 1-diphosphate + L-Glutamine <=> 5-Phosphoribosylamine. 5-Phosphoribosylamine + Diphosphate + L-Glutamate <=> L-Glutamine + 5-Phospho-alpha-D-ribose 1-diphosphate + H2O (R01072, EC 2.4.2.14). Catalysed by amidophosphoribosyltransferase: purF (NRO40_14160).
2) 5-Phosphoribosylamine <=> 5'-Phosphoribosylglycinamide. ATP + 5-Phosphoribosylamine + Glycine <=> ADP + Orthophosphate + 5'-Phosphoribosylglycinamide (R04144, EC 6.3.4.13). Catalysed by phosphoribosylamine---glycine ligase: purD (NRO40_14245).
3) 5'-Phosphoribosylglycinamide <=> 5'-Phosphoribosyl-N-formylglycinamide. 10-Formyltetrahydrofolate + 5'-Phosphoribosylglycinamide <=> Tetrahydrofolate + 5'-Phosphoribosyl-N-formylglycinamide (R04325, EC 2.1.2.2). Catalysed by phosphoribosylglycinamide formyltransferase 1: purN (NRO40_18425).
4) 5'-Phosphoribosyl-N-formylglycinamide <=> 2-(Formamido)-N1-(5'-phosphoribosyl)acetamidine. ATP + 5'-Phosphoribosyl-N-formylglycinamide + L-Glutamine + H2O <=> ADP + Orthophosphate + 2-(Formamido)-N1-(5'-phosphoribosyl)acetamidine + L-Glutamate (R04463, EC 6.3.5.3). Catalysed by phosphoribosylformylglycinamidine synthase subunit PurS: purS (NRO40_14185); phosphoribosylformylglycinamidine synthase subunit PurQ / glutaminase: purQ (NRO40_14180); phosphoribosylformylglycinamidine synthase subunit PurL: purL (NRO40_14175).
5) 2-(Formamido)-N1-(5'-phosphoribosyl)acetamidine <=> Aminoimidazole ribotide. ATP + 2-(Formamido)-N1-(5'-phosphoribosyl)acetamidine <=> ADP + Orthophosphate + Aminoimidazole ribotide (R04208, EC 6.3.3.1). Catalysed by phosphoribosylformylglycinamidine cyclo-ligase: purM (NRO40_14155).
6) Aminoimidazole ribotide <=> 5-Carboxyamino-1-(5-phospho-D-ribosyl)imidazole. ATP + Aminoimidazole ribotide + HCO3- <=> ADP + Orthophosphate + 5-Carboxyamino-1-(5-phospho-D-ribosyl)imidazole (R07404, EC 6.3.4.18). Catalysed by 5-(carboxyamino)imidazole ribonucleotide synthase: NRO40_11585.
7) 5-Carboxyamino-1-(5-phospho-D-ribosyl)imidazole <=> 1-(5-Phospho-D-ribosyl)-5-amino-4-imidazolecarboxylate (R07405, EC 5.4.99.18). Catalysed by 5-(carboxyamino)imidazole ribonucleotide mutase: purE (NRO40_11580).
8) 1-(5-Phospho-D-ribosyl)-5-amino-4-imidazolecarboxylate <=> 1-(5'-Phosphoribosyl)-5-amino-4-(N-succinocarboxamide)-imidazole. ATP + 1-(5-Phospho-D-ribosyl)-5-amino-4-imidazolecarboxylate + L-Aspartate <=> ADP + Orthophosphate + 1-(5'-Phosphoribosyl)-5-amino-4-(N-succinocarboxamide)-imidazole (R04591, EC 6.3.2.6). Catalysed by phosphoribosylaminoimidazole-succinocarboxamide synthase: NRO40_14230.
9) 1-(5'-Phosphoribosyl)-5-amino-4-(N-succinocarboxamide)-imidazole <=> 1-(5'-Phosphoribosyl)-5-amino-4-imidazolecarboxamide. 1-(5'-Phosphoribosyl)-5-amino-4-(N-succinocarboxamide)-imidazole <=> Fumarate + 1-(5'-Phosphoribosyl)-5-amino-4-imidazolecarboxamide (R04559, EC 4.3.2.2). Catalysed by adenylosuccinate lyase: purB (NRO40_03405).
10) 1-(5'-Phosphoribosyl)-5-amino-4-imidazolecarboxamide <=> 1-(5'-Phosphoribosyl)-5-formamido-4-imidazolecarboxamide. 10-Formyltetrahydrofolate + 1-(5'-Phosphoribosyl)-5-amino-4-imidazolecarboxamide <=> Tetrahydrofolate + 1-(5'-Phosphoribosyl)-5-formamido-4-imidazolecarboxamide (R04560, EC 2.1.2.3). Catalysed by phosphoribosylaminoimidazolecarboxamide formyltransferase / IMP cyclohydrolase: purH (NRO40_18430).
11) 1-(5'-Phosphoribosyl)-5-formamido-4-imidazolecarboxamide <=> IMP. IMP + H2O <=> 1-(5'-Phosphoribosyl)-5-formamido-4-imidazolecarboxamide (R01127, EC 3.5.4.10). Catalysed by phosphoribosylaminoimidazolecarboxamide formyltransferase / IMP cyclohydrolase: purH.

Glycolysis (Embden-Meyerhof pathway), glucose => pyruvate (module M00001, complete in this genome):
1) alpha-D-Glucose <=> alpha-D-Glucose 6-phosphate. ATP + alpha-D-Glucose <=> ADP + alpha-D-Glucose 6-phosphate (R01786, EC 2.7.1.2). Catalysed by glucokinase: NRO40_02865, NRO40_07255, NRO40_13450, NRO40_24515. Alternatively: Polyphosphate + alpha-D-Glucose <=> Polyphosphate + alpha-D-Glucose 6-phosphate (R02189, EC 2.7.1.63). Catalysed by polyphosphate glucokinase: NRO40_19370.
2) alpha-D-Glucose 6-phosphate <=> D-Fructose 6-phosphate. Reaction R13199 (pgi), as in step 9 of module M00004.
3) D-Fructose 6-phosphate <=> D-Fructose 1,6-bisphosphate. ATP + D-Fructose 6-phosphate <=> ADP + D-Fructose 1,6-bisphosphate (R00756, EC 2.7.1.11). Catalysed by ATP-dependent phosphofructokinase / diphosphate-dependent phosphofructokinase: NRO40_03255, NRO40_20915.
4) D-Fructose 1,6-bisphosphate <=> Glycerone phosphate + D-Glyceraldehyde 3-phosphate (R01068, EC 4.1.2.13). Catalysed by fructose-bisphosphate aldolase, class II: NRO40_13465, fbaA (NRO40_15965).
5) Glycerone phosphate <=> D-Glyceraldehyde 3-phosphate. D-Glyceraldehyde 3-phosphate <=> Glycerone phosphate (R01015, EC 5.3.1.1). Catalysed by triosephosphate isomerase (TIM): tpiA (NRO40_06450).
6) D-Glyceraldehyde 3-phosphate <=> 3-Phospho-D-glyceroyl phosphate. D-Glyceraldehyde 3-phosphate + Orthophosphate + NAD+ <=> 3-Phospho-D-glyceroyl phosphate + NADH + H+ (R01061, EC 1.2.1.12). Catalysed by glyceraldehyde 3-phosphate dehydrogenase (phosphorylating): gap (NRO40_01820), NRO40_02475, gap (NRO40_06460).
7) 3-Phospho-D-glyceroyl phosphate <=> 3-Phospho-D-glycerate. ATP + 3-Phospho-D-glycerate <=> ADP + 3-Phospho-D-glyceroyl phosphate (R01512, EC 2.7.2.3). Catalysed by phosphoglycerate kinase: NRO40_06455.
8) 3-Phospho-D-glycerate <=> 2-Phospho-D-glycerate. 2-Phospho-D-glycerate <=> 3-Phospho-D-glycerate (R01518, EC 5.4.2.11). Catalysed by 2,3-bisphosphoglycerate-dependent phosphoglycerate mutase: NRO40_13635.
9) 2-Phospho-D-glycerate <=> Phosphoenolpyruvate. 2-Phospho-D-glycerate <=> Phosphoenolpyruvate + H2O (R00658, EC 4.2.1.11). Catalysed by enolase 1/2/3: eno (NRO40_11870).
10) Phosphoenolpyruvate <=> Pyruvate. ATP + Pyruvate <=> ADP + Phosphoenolpyruvate (R00200, EC 2.7.1.40). Catalysed by pyruvate kinase: pyk (NRO40_06715), pyk (NRO40_20900).

Histidine biosynthesis, PRPP => histidine (module M00026, complete in this genome):
1) 5-Phospho-alpha-D-ribose 1-diphosphate <=> 1-(5-Phospho-D-ribosyl)-ATP. 1-(5-Phospho-D-ribosyl)-ATP + Diphosphate <=> ATP + 5-Phospho-alpha-D-ribose 1-diphosphate (R01071, EC 2.4.2.17). Catalysed by ATP phosphoribosyltransferase: hisG (NRO40_04000).
2) 1-(5-Phospho-D-ribosyl)-ATP <=> Phosphoribosyl-AMP. 1-(5-Phospho-D-ribosyl)-ATP + H2O <=> Phosphoribosyl-AMP + Diphosphate (R04035, EC 3.6.1.31). Catalysed by phosphoribosyl-ATP pyrophosphohydrolase: NRO40_04005.
3) Phosphoribosyl-AMP <=> 5-(5-Phospho-D-ribosylaminoformimino)-1-(5-phosphoribosyl)-imidazole-4-carboxamide. Phosphoribosyl-AMP + H2O <=> 5-(5-Phospho-D-ribosylaminoformimino)-1-(5-phosphoribosyl)-imidazole-4-carboxamide (R04037, EC 3.5.4.19). Catalysed by phosphoribosyl-AMP cyclohydrolase: hisI (NRO40_06835).
4) 5-(5-Phospho-D-ribosylaminoformimino)-1-(5-phosphoribosyl)-imidazole-4-carboxamide <=> N-(5'-Phospho-D-1'-ribulosylformimino)-5-amino-1-(5''-phospho-D-ribosyl)-4-imidazolecarboxamide (R04640, EC 5.3.1.16). Catalysed by phosphoribosyl isomerase A: priA (NRO40_06855).
5) N-(5'-Phospho-D-1'-ribulosylformimino)-5-amino-1-(5''-phospho-D-ribosyl)-4-imidazolecarboxamide <=> D-erythro-1-(Imidazol-4-yl)glycerol 3-phosphate. N-(5'-Phospho-D-1'-ribulosylformimino)-5-amino-1-(5''-phospho-D-ribosyl)-4-imidazolecarboxamide + L-Glutamine <=> D-erythro-1-(Imidazol-4-yl)glycerol 3-phosphate + 1-(5'-Phosphoribosyl)-5-amino-4-imidazolecarboxamide + L-Glutamate (R04558, EC 4.3.2.10). Catalysed by imidazole glycerol-phosphate synthase subunit HisF: hisF (NRO40_06845); imidazole glycerol-phosphate synthase subunit HisH: hisH (NRO40_06860).
6) D-erythro-1-(Imidazol-4-yl)glycerol 3-phosphate <=> 3-(Imidazol-4-yl)-2-oxopropyl phosphate. D-erythro-1-(Imidazol-4-yl)glycerol 3-phosphate <=> 3-(Imidazol-4-yl)-2-oxopropyl phosphate + H2O (R03457, EC 4.2.1.19). Catalysed by imidazoleglycerol-phosphate dehydratase: hisB (NRO40_06870).
7) 3-(Imidazol-4-yl)-2-oxopropyl phosphate <=> L-Histidinol phosphate. L-Histidinol phosphate + 2-Oxoglutarate <=> 3-(Imidazol-4-yl)-2-oxopropyl phosphate + L-Glutamate (R03243, EC 2.6.1.9). Catalysed by histidinol-phosphate aminotransferase: cobC (NRO40_06055), NRO40_06875, NRO40_09980, hisC (NRO40_15155), NRO40_23655.
8) L-Histidinol phosphate <=> L-Histidinol. L-Histidinol phosphate + H2O <=> L-Histidinol + Orthophosphate (R03013, EC 3.1.3.15). Catalysed by histidinol-phosphatase: NRO40_19955.
9) L-Histidinol <=> L-Histidinal. L-Histidinol + NAD+ <=> L-Histidinal + NADH + H+ (R03012, EC 1.1.1.23). Catalysed by histidinol dehydrogenase: hisD (NRO40_06880).
10) L-Histidinal <=> L-Histidine. L-Histidinal + H2O + NAD+ <=> L-Histidine + NADH + H+ (R01163, EC 1.1.1.23). Catalysed by histidinol dehydrogenase: hisD.

Lysine biosynthesis, succinyl-DAP pathway, aspartate => lysine (module M00016, complete in this genome):
1) L-Aspartate <=> 4-Phospho-L-aspartate. ATP + L-Aspartate <=> ADP + 4-Phospho-L-aspartate (R00480, EC 2.7.2.4). Catalysed by aspartate kinase: NRO40_16140.
2) 4-Phospho-L-aspartate <=> L-Aspartate 4-semialdehyde. L-Aspartate 4-semialdehyde + Orthophosphate + NADP+ <=> 4-Phospho-L-aspartate + NADPH + H+ (R02291, EC 1.2.1.11). Catalysed by aspartate-semialdehyde dehydrogenase: NRO40_09590.
3) L-Aspartate 4-semialdehyde <=> (2S,4S)-4-Hydroxy-2,3,4,5-tetrahydrodipicolinate. L-Aspartate 4-semialdehyde + Pyruvate <=> (2S,4S)-4-Hydroxy-2,3,4,5-tetrahydrodipicolinate + H2O (R10147, EC 4.3.3.7). Catalysed by 4-hydroxy-tetrahydrodipicolinate synthase: NRO40_03005, NRO40_06240, dapA (NRO40_06315), dapA (NRO40_22205), dapA (NRO40_29795).
4) (2S,4S)-4-Hydroxy-2,3,4,5-tetrahydrodipicolinate <=> 2,3,4,5-Tetrahydrodipicolinate. 2,3,4,5-Tetrahydrodipicolinate + NAD+ + H2O <=> (2S,4S)-4-Hydroxy-2,3,4,5-tetrahydrodipicolinate + NADH + H+ (R04198, EC 1.17.1.8). Catalysed by 4-hydroxy-tetrahydrodipicolinate reductase: dapB (NRO40_22180). Alternatively: 2,3,4,5-Tetrahydrodipicolinate + NADP+ + H2O <=> (2S,4S)-4-Hydroxy-2,3,4,5-tetrahydrodipicolinate + NADPH + H+ (R04199, EC 1.17.1.8). Catalysed by 4-hydroxy-tetrahydrodipicolinate reductase: dapB.
5) 2,3,4,5-Tetrahydrodipicolinate <=> N-Succinyl-2-L-amino-6-oxoheptanedioate. Succinyl-CoA + 2,3,4,5-Tetrahydrodipicolinate + H2O <=> CoA + N-Succinyl-2-L-amino-6-oxoheptanedioate (R04365, EC 2.3.1.117). Catalysed by 2,3,4,5-tetrahydropyridine-2,6-dicarboxylate N-succinyltransferase: dapD (NRO40_06325).
6) N-Succinyl-2-L-amino-6-oxoheptanedioate <=> N-Succinyl-LL-2,6-diaminoheptanedioate. N-Succinyl-LL-2,6-diaminoheptanedioate + 2-Oxoglutarate <=> N-Succinyl-2-L-amino-6-oxoheptanedioate + L-Glutamate (R04475, EC 2.6.1.17). Catalysed by acetylornithine/N-succinyldiaminopimelate aminotransferase: NRO40_04680; N-succinyldiaminopimelate aminotransferase: NRO40_15930.
7) N-Succinyl-LL-2,6-diaminoheptanedioate <=> LL-2,6-Diaminoheptanedioate. N-Succinyl-LL-2,6-diaminoheptanedioate + H2O <=> Succinate + LL-2,6-Diaminoheptanedioate (R02734, EC 3.5.1.18). Catalysed by succinyl-diaminopimelate desuccinylase: dapE (NRO40_19590).
8) LL-2,6-Diaminoheptanedioate <=> meso-2,6-Diaminoheptanedioate (R02735, EC 5.1.1.7). Catalysed by diaminopimelate epimerase: dapF (NRO40_22430).
9) meso-2,6-Diaminoheptanedioate <=> L-Lysine. meso-2,6-Diaminoheptanedioate <=> L-Lysine + CO2 (R00451, EC 4.1.1.20). Catalysed by diaminopimelate decarboxylase: NRO40_11725, lysA (NRO40_20585), NRO40_23930.

Cobalamin biosynthesis, cobyrinate a,c-diamide => cobalamin (module M00122, complete in this genome):
1) Cob(II)yrinate a,c diamide <=> Adenosyl cobyrinate a,c diamide. 2 ATP + 2 Cob(II)yrinate a,c diamide + [Reduced NADPH---hemoprotein reductase] <=> 2 Triphosphate + 2 Adenosyl cobyrinate a,c diamide + [Oxidized NADPH---hemoprotein reductase] (R12184, EC 2.5.1.17). Catalysed by cob(I)alamin adenosyltransferase: NRO40_20725; cob(I)alamin adenosyltransferase: cobO (NRO40_06040).
2) Adenosyl cobyrinate a,c diamide <=> Adenosyl cobyrinate hexaamide. Adenosyl cobyrinate a,c diamide + 4 L-Glutamine + 4 ATP + 4 H2O <=> Adenosyl cobyrinate hexaamide + 4 L-Glutamate + 4 Orthophosphate + 4 ADP (R05225, EC 6.3.5.10). Catalysed by adenosylcobyric acid synthase: NRO40_06030.
3) Adenosyl cobyrinate hexaamide <=> Adenosyl cobinamide. ATP + Adenosyl cobyrinate hexaamide + (R)-1-Aminopropan-2-ol <=> ADP + Orthophosphate + Adenosyl cobinamide (R07302, EC 6.3.1.10). Catalysed by adenosylcobinamide-phosphate synthase: NRO40_06025.
